# De Novo Triacylglycerol Biosynthesis TG(16:0/16:0/20:0) (SMP0089143, PW090163)

Organism: Rattus norvegicus
Category: Metabolic

## Description
A triglyceride (TG, triacylglycerol, TAG, or triacylglyceride) is an ester derived from glycerol and three fatty acids. Triglycerides are the main constituents of body fat in humans and other animals, as well as vegetable fat. They are also present in the blood to enable the bidirectional transference of adipose fat and blood glucose from the liver, and are a major component of human skin oils (Wikipedia). De novo biosynthesis of triglycerides is also known as the phosphatidic acid pathway, and it is mainly associated with the liver and adipose tissue. All membrane-localized enzymes are coloured dark green in the image. First, dihydroxyacetone phosphate (or glycerone phosphate) from glycolysis is used by the cytosolic enzyme glycerol-3-phosphate dehydrogenase [NAD(+)] to synthesize sn-glycerol 3-phosphate. Second, the mitochondrial outer membrane enzyme glycerol-3-phosphate acyltransferase esterifies an acyl-group to the sn-1 position of sn-glycerol 3-phosphate to form 1-acyl-sn-glycerol 3-phosphate (lysophosphatidic acid or LPA). The next three steps are localized to the endoplasmic reticulum membrane. The enzyme 1-acyl-sn-glycerol-3-phosphate acyltransferase converts LPA into phosphatidic acid (1,2-diacyl-sn-glycerol 3-phosphate) by esterifying an acyl-group to the sn-2 position of the glycerol backbone. Next, magnesium-dependent phosphatidate phosphatase catalyzes the conversion of phosphatidic acid into diacylglycerol. Last, the enzyme diacylglycerol O-acyltransferase synthesizes triacylglycerol from diacylglycerol and a fatty acyl-CoA.

## Reactions and transport
1. NADH + Dihydroxyacetone phosphate + Hydrogen Ion => NAD + Glycerol 3-phosphate; enzyme: Glycerol-3-phosphate dehydrogenase [NAD(+)], cytoplasmic (Gpd1l)
2. Palmityl-CoA + Glycerol 3-phosphate => Coenzyme A + LPA(16:0/0:0); enzyme: Glycerol-3-phosphate acyltransferase 2, mitochondrial (Gpat2)
3. Transport: LPA(16:0/0:0) [Mitochondrial Outer Membrane] => LPA(16:0/0:0) [Endoplasmic Reticulum Membrane]
4. Palmityl-CoA + LPA(16:0/0:0) => Coenzyme A + PA(16:0/16:0); enzyme: 1-acylglycerol-3-phosphate O-acyltransferase 1
5. Water + PA(16:0/16:0) => DG(16:0/16:0/0:0) + Phosphate; enzyme: Lipin 2
6. Eicosanoyl-CoA + DG(16:0/16:0/0:0) => Coenzyme A + TG(16:0/16:0/20:0)[iso3]; enzyme: Diacylglycerol O-acyltransferase (Dgat1)

## Linked pathways
Glycolysis via Dihydroxyacetone phosphate

## Proteins
Glycerol-3-phosphate dehydrogenase [NAD(+)] (Gpd1l, D3ZAP9); Glycerol-3-phosphate acyltransferase 2, mitochondrial (Gpat2, D3ZI76); 1-acylglycerol-3-phosphate O-acyltransferase 1; Lipin 2; Diacylglycerol O-acyltransferase 1 (Dgat1, Q9ERM3)

## Metabolites
Coenzyme A; DG(16:0/16:0/0:0); Dihydroxyacetone phosphate; Eicosanoyl-CoA; Glycerol 3-phosphate; Hydrogen Ion; LPA(16:0/0:0); NAD; NADH; PA(16:0/16:0); Palmityl-CoA; Phosphate; TG(16:0/16:0/20:0)[iso3]; Water